Lactobacillus reuteri strain KLR3002 (Tjmoutinho/Lactobacillus): Fatty Acid Degradation
Organism: Limosilactobacillus reuteri
3 reactions and 6 genes.
The model file names no subsystems; reactions are grouped by the subsystem or pathway that their identifiers have in BiGG, VMH, KEGG or MetaCyc, so a group may be only a fragment of its pathway.

1. (S)-3-Hydroxybutanoyl-CoA:NAD+ oxidoreductase, EC 1.1.1.211, 1.1.1.35
   NAD + (S)-3-Hydroxybutyryl-CoA <=> NADH + H+ + Acetoacetyl-CoA  (cytosol)
   Genes: 1598_._299_._peg_._885 or 1598_._299_._peg_._885

2. Acetyl-CoA:acetyl-CoA C-acetyltransferase, EC 2.3.1.9
   2 Acetyl-CoA <=> CoA + Acetoacetyl-CoA  (cytosol)
   Genes: 1598_._299_._peg_._1327 or 1598_._299_._peg_._1327

3. primary_alcohol:NAD+ oxidoreductase, EC 1.1.1.1, 1.1.1.71
   NAD + 1-Alcohol <=> NADH + H+ + RCHO  (cytosol)
   Genes: 1598_._299_._peg_._1251 or 1598_._299_._peg_._1625 or 1598_._299_._peg_._1664 or 1598_._299_._peg_._726

Genes: 1598_._299_._peg_._885, 1598_._299_._peg_._1327, 1598_._299_._peg_._1251, 1598_._299_._peg_._1625, 1598_._299_._peg_._1664, 1598_._299_._peg_._726